Path2Models BMID000000140897: Polycyclic aromatic hydrocarbon degradation
Organism: Staphylococcus aureus subsp. aureus USA300_FPR3757
6 reactions and 2 genes.
The model assigns no subsystems; reactions are grouped by the KEGG pathway of their KEGG reaction, so a group may be only a fragment of its pathway. Arrows are two-way because the pipeline did not curate directions.

- H2O + 9,10-epoxy-9,10-dihydrophenanthrene + NAD(+) <-> H(+) + NADH(2-) + phenanthrene + dioxygen in the intracellular. phenanthrene 9,10-monooxygenase (EC 1.14.13.-), encoded by SAUSA300_2255.
- H2O + 1-phenanthrol + NAD(+) <-> H(+) + NADH(2-) + phenanthrene + dioxygen in the intracellular. R05655 (EC 1.14.13.-), encoded by SAUSA300_2255.
- H2O + 1,2-epoxy-1,2-dihydrophenanthrene + NAD(+) <-> H(+) + NADH(2-) + phenanthrene + dioxygen in the intracellular. phenanthrene 1,2-monooxygenase (EC 1.14.13.-), encoded by SAUSA300_2255.
- 1-phenanthrol + CH3-R <-> L-argininium(1+) + 1-methoxyphenanthrene in the intracellular. R05657 (EC 2.1.1.-), encoded by SAUSA300_1571.
- CH3-R + 1-Hydroxy-6-methoxypyrene <-> 1,6-Dimethoxypyrene + L-argininium(1+) in the intracellular. R09180 (EC 2.1.1.-), encoded by SAUSA300_1571.
- H(+) + S-adenosyl-L-homocysteine + 1-Methoxypyrene <-> S-adenosyl-L-methionine + 1-Hydroxypyrene in the intracellular. R09177 (EC 2.1.1.-), encoded by SAUSA300_1571.